One subsystem of Lactobacillus_rhamnosus_GG_SEED_model (chan-csu/modelEcnLggExoMetabolomes), a genome-scale metabolic model of Lacticaseibacillus rhamnosus GG: 9 reactions and 2 genes.
The model file names no subsystems; reactions are grouped by the subsystem or pathway that their identifiers have in BiGG, VMH, KEGG or MetaCyc, so a group may be only a fragment of its pathway.

reaction | equation | compartment | EC | gene rule | PMID
Proton sodium antiport | H+ [unknownCompartment1] + Na+ [unknownCompartment2] ⇌ H+ [unknownCompartment2] + Na+ [unknownCompartment1] | several | - | COBRAProtein360 [LGG_RS02920] | -
citrate uptake | H+ [unknownCompartment2] + Citrate [unknownCompartment2] ⇌ H+ [unknownCompartment1] + Citrate [unknownCompartment1] | several | - | unknown gene | -
H2Ot5 | H2O [unknownCompartment1] → H2O [unknownCompartment2] | several | - | unknown gene | -
CO2 transport via diffusion | CO2 [unknownCompartment2] ⇌ CO2 [unknownCompartment1] | several | - | unknown gene | -
O2 transport via diffusion | O2 [unknownCompartment2] ⇌ O2 [unknownCompartment1] | several | - | unknown gene | -
melibiose transport in via symport | H+ [unknownCompartment2] + Melibiose [unknownCompartment2] ⇌ H+ [unknownCompartment1] + Melibiose [unknownCompartment1] | several | - | COBRAProtein421 [LGG_RS09010] | -
Urea transport via facilitate diffusion | Urea [unknownCompartment2] ⇌ Urea [unknownCompartment1] | several | - | unknown gene | -
ribitol transport by proton symport | H+ [unknownCompartment1] + D-ribitol [unknownCompartment1] → H+ [unknownCompartment2] + D-ribitol [unknownCompartment2] | several | - | - | -
ethanol transport by diffusion | Ethanol [unknownCompartment1] ⇌ Ethanol [unknownCompartment2] | several | - | - | -

Genes: COBRAProtein360, COBRAProtein421

Subsystem: Transport, extracellular